One subsystem of 1528099.0 (lanl/friendlyNets), a genome-scale metabolic model of Lawsonella clevelandensis: 11 reactions and 9 genes.
The model file names no subsystems; reactions are grouped by the subsystem or pathway that their identifiers have in BiGG, VMH, KEGG or MetaCyc, so a group may be only a fragment of its pathway.

1. acetyl-CoA:3-methyl-2-oxobutanoate C-acetyltransferase (thioester-hydrolysing, carboxymethyl-forming), EC 2.3.3.13, 4.1.3.12
   H2O + Acetyl-CoA + 3-Methyl-2-oxobutanoate -> 2-Isopropylmalate + CoA + H+  (cytosol)
   Genes: VHO01052.1

2. 2-Isopropylmalate hydro-lyase, EC 4.2.1.33
   2-Isopropylmalate <-> H2O + 2-Isopropylmaleate  (cytosol)
   Genes: VHN99858.1 or VHN99857.1 or (VHN99857.1 and VHN99858.1)

3. 3-Isopropylmalate hydro-lyase, EC 4.2.1.33
   3-Isopropylmalate <-> 2-Isopropylmaleate + H2O  (cytosol)
   Genes: VHN99858.1 or VHN99857.1 or (VHN99857.1 and VHN99858.1)

4. (R)-2,3-Dihydroxy-3-methylpentanoate:NADP+ oxidoreductase (isomerizing), EC 1.1.1.86
   2,3-Dihydroxy-3-methylvalerate + NADP <-> (R)-3-Hydroxy-3-methyl-2-oxopentanoate + NADPH + H+  (cytosol)
   Genes: VHN99866.1

5. 3-Isopropylmalate:NAD+ oxidoreductase, EC 1.1.1.85
   NAD + 3-Isopropylmalate <-> 2-isopropyl-3-oxosuccinate + NADH + H+  (cytosol)
   Genes: VHN99864.1

6. 2-Oxo-4-methyl-3-carboxypentanoate decarboxylation
   H+ + 2-isopropyl-3-oxosuccinate -> CO2 + 4MOP  (cytosol)

7. (R)-2,3-Dihydroxy-3-methylpentanoate hydro-lyase, EC 4.2.1.9
   2,3-Dihydroxy-3-methylvalerate -> H2O + 3MOP  (cytosol)
   Genes: VHN99872.1

8. (2R,3S)-3-methylmalate:NAD+ oxidoreductase, EC 1.1.1.85
   NADH + CO2 + 2-Oxobutyrate <-> D-erythro-3-Methylmalate + NAD  (cytosol)
   Genes: VHN99864.1

9. (R)-2,3-Dihydroxy-3-methylbutanoate:NADP+ oxidoreductase (isomerizing), EC 1.1.1.86
   NADP + 2,3-Dihydroxy-isovalerate <-> 2-Oxo-3-hydroxyisovalerate + NADPH + H+  (cytosol)
   Genes: VHN99866.1

10. pyruvate:2-oxobutanoate acetaldehydetransferase (decarboxylating), EC 2.2.1.6
   Pyruvate + H+ + 2-Oxobutyrate -> 2-Aceto-2-hydroxybutanoate + CO2  (cytosol)
   Genes: VHN99868.1 or VHO01028.1 or VHN99870.1

11. (S)-2-Aceto-2-hydroxybutanoate:NADP+ oxidoreductase (isomerizing), EC 1.1.1.86, 5.4.99.3
   2-Aceto-2-hydroxybutanoate -> (R)-3-Hydroxy-3-methyl-2-oxopentanoate  (cytosol)

Genes: VHO01052.1, VHN99866.1, VHN99858.1, VHN99857.1, VHN99864.1, VHN99872.1, VHN99868.1, VHO01028.1, VHN99870.1

Subsystem: Valine, leucine and isoleucine biosynthesis